# Cardiolipin Biosynthesis CL(14:0/16:0/i-18:0/23:0) (SMP0200055)

Organism: Homo sapiens
Category: Metabolic

## Description
Cardiolipin (CL) is an important component of the inner mitochondrial membrane where it constitutes about 20% of the total lipid composition. It is essential for the optimal function of numerous enzymes that are involved in mitochondrial energy metabolism (Wikipedia). Cardiolipin biosynthesis occurs mainly in the mitochondria, but there also exists an alternative synthesis route for CDP-diacylglycerol that takes place in the endoplasmic reticulum. This second route may supplement this pathway. All membrane-localized enzymes are coloured dark green in the image. First, dihydroxyacetone phosphate (or glycerone phosphate) from glycolysis is used by the cytosolic enzyme glycerol-3-phosphate dehydrogenase [NAD(+)] to synthesize sn-glycerol 3-phosphate. Second, the mitochondrial outer membrane enzyme glycerol-3-phosphate acyltransferase esterifies an acyl-group to the sn-1 position of sn-glycerol 3-phosphate to form 1-acyl-sn-glycerol 3-phosphate (lysophosphatidic acid or LPA). Third, the enzyme 1-acyl-sn-glycerol-3-phosphate acyltransferase converts LPA into phosphatidic acid (PA or 1,2-diacyl-sn-glycerol 3-phosphate) by esterifying an acyl-group to the sn-2 position of the glycerol backbone. PA is then transferred to the inner mitochondrial membrane to continue cardiolipin synthesis. Fourth, magnesium-dependent phosphatidate cytidylyltransferase catalyzes the conversion of PA into CDP-diacylglycerol. Fifth, CDP-diacylglycerol--glycerol-3-phosphate 3-phosphatidyltransferase synthesizes phosphatidylglycerophosphate (PGP). Sixth, phosphatidylglycerophosphatase and protein-tyrosine phosphatase dephosphorylates PGP to form phosphatidylglycerol (PG). Last, cardiolipin synthase catalyzes the synthesis of cardiolipin by transferring a phosphatidyl group from a second CDP-diacylglycerol to PG. It requires a divalent metal cation cofactor.

## References
PMID 16678169, PMID 21173190, PMID 22409430, PMID 16460752, PMID 24549054, PMID 7772607, PMID 14702039, PMID 17974005